A KEGG organism pathway
Organism: Marinomonas sp. THO17 (Prokaryotes > Bacteria > other Gammaproteobacteria > Marinomonas)
Projected from a reference pathway through KEGG orthologs, so not all of it need apply to this organism.
Only part of this genome's gene assignments is listed here.

Reactions
1-Acyl-sn-glycerol 3-phosphate => Phosphatidate. Phosphatidate + CoA <=> 1-Acyl-sn-glycerol 3-phosphate + Acyl-CoA (R02241, EC 2.3.1.51). Catalysed by 1-acyl-sn-glycerol-3-phosphate acyltransferase: THO17_24950.
Glycerol => sn-Glycerol 3-phosphate. ATP + Glycerol <=> ADP + sn-Glycerol 3-phosphate (R00847, EC 2.7.1.30). Catalysed by glycerol kinase: glpK (THO17_19210).
D-Glycerate => 2-Phospho-D-glycerate. D-Glycerate + ATP <=> 2-Phospho-D-glycerate + ADP (R08572, EC 2.7.1.165). Catalysed by glycerate 2-kinase: THO17_22950.
Acyl-[acyl-carrier protein] => Acyl phosphate. Acyl-[acyl-carrier protein] + Orthophosphate <=> Acyl phosphate + Acyl-carrier protein (R12240, EC 2.3.1.274). Catalysed by phosphate acyltransferase: plsX (THO17_03180).

The pathway described above: Glycerolipid metabolism - Marinomonas sp. THO17
KEGG pathway math00561
Class: Metabolism > Lipid metabolism
